KBase model GCF_000007865.1: Transport
Organism: Mycobacterium avium subsp. paratuberculosis K-10
49 reactions and 39 genes.
The model file names no subsystems; reactions are grouped by the subsystem or pathway that their identifiers have in BiGG, VMH, KEGG or MetaCyc, so a group may be only a fragment of its pathway.

1. Lead (Pb+2) ABC transporter
   H2O [cytosol] + ATP [cytosol] + Pb [cytosol] -> ADP [cytosol] + Phosphate [cytosol] + H+ [cytosol] + Pb [extracellular space]
   Genes: MAP_RS21965

2. oligopeptide-transporting ATPase, EC 3.6.3.23, 3.A.1.5.-
   H2O [cytosol] + ATP [cytosol] + L-alanylglycine [extracellular space] -> ADP [cytosol] + Phosphate [cytosol] + H+ [cytosol] + L-alanylglycine [cytosol]
   Genes: MAP_RS12700 or MAP_RS02085 or MAP_RS12710

3. Dipeptide transport via ABC system (ala-thr), EC 3.A.1.5.-
   H2O [cytosol] + ATP [cytosol] + ala-L-Thr-L [extracellular space] -> ADP [cytosol] + Phosphate [cytosol] + H+ [cytosol] + ala-L-Thr-L [cytosol]
   Genes: MAP_RS12700 or MAP_RS02085 or MAP_RS12710

4. phosphate ABC transporter permease protein
   PPi [cytosol] + H+ [cytosol] -> PPi [extracellular space] + H+ [extracellular space]
   Genes: MAP_RS20715

5. Dipeptide transport via ABC system (ala-glu), EC 3.A.1.5.-
   H2O [cytosol] + ATP [cytosol] + ala-L-glu-L [extracellular space] -> ADP [cytosol] + Phosphate [cytosol] + H+ [cytosol] + ala-L-glu-L [cytosol]
   Genes: MAP_RS12700 or MAP_RS02085 or MAP_RS12710

6. oligopeptide-transporting ATPase, EC 3.6.3.23, 3.A.1.5.-
   H2O [cytosol] + ATP [cytosol] + Cys-Gly [extracellular space] -> ADP [cytosol] + Phosphate [cytosol] + H+ [cytosol] + Cys-Gly [cytosol]
   Genes: MAP_RS12700 or MAP_RS02085 or MAP_RS12710

7. Ammonia transport via diffusion
   NH3 [extracellular space] <-> NH3 [cytosol]
   Genes: MAP_RS07080 and MAP_RS15295

8. nickel transport via ABC system, EC 3.6.3.24, 7.2.2.i
   H2O [cytosol] + ATP [cytosol] + Ni2+ [extracellular space] -> ADP [cytosol] + Phosphate [cytosol] + H+ [cytosol] + Ni2+ [cytosol]
   Genes: MAP_RS14965

9. hexanesulfonate transport via ABC system
   H2O [cytosol] + ATP [cytosol] + hexanesulfonate [extracellular space] -> ADP [cytosol] + Phosphate [cytosol] + H+ [cytosol] + hexanesulfonate [cytosol]
   Genes: MAP_RS09195 and MAP_RS00740 and MAP_RS09205 and MAP_RS00735 and MAP_RS09200 and MAP_RS00730

10. oligopeptide-transporting ATPase, EC 3.6.3.23, 3.A.1.5.-
   H2O [cytosol] + ATP [cytosol] + Gly-Met [extracellular space] -> ADP [cytosol] + Phosphate [cytosol] + H+ [cytosol] + Gly-Met [cytosol]
   Genes: MAP_RS12700 or MAP_RS02085 or MAP_RS12710

11. cytochrome oxidase bo3 (ubiquinol-8: 2.5 protons)
   0.5 O2 [cytosol] + 2.5 H+ [cytosol] + Ubiquinol-8 [cytosol] -> H2O [cytosol] + 2.5 H+ [extracellular space] + Ubiquinone-8 [cytosol]
   Genes: (MAP_RS06675 and MAP_RS06680) or MAP_RS17690 or (MAP_RS09830 and MAP_RS09825) or (MAP_RS06665 and MAP_RS06670 and MAP_RS19150)

12. oligopeptide-transporting ATPase, EC 3.6.3.23, 3.A.1.5.-
   H2O [cytosol] + ATP [cytosol] + ala-L-asp-L [extracellular space] -> ADP [cytosol] + Phosphate [cytosol] + H+ [cytosol] + ala-L-asp-L [cytosol]
   Genes: MAP_RS12700 or MAP_RS02085 or MAP_RS12710

13. Gly-Phe ABC transporters, EC 3.A.1.5.-
   H2O [cytosol] + ATP [cytosol] + Gly-Phe [extracellular space] -> ADP [cytosol] + Phosphate [cytosol] + H+ [cytosol] + Gly-Phe [cytosol]
   Genes: MAP_RS12700 or MAP_RS02085 or MAP_RS12710

14. Gly-Cys ABC transporters, EC 3.A.1.5.-
   H2O [cytosol] + ATP [cytosol] + Gly-Cys [extracellular space] -> ADP [cytosol] + Phosphate [cytosol] + H+ [cytosol] + Gly-Cys [cytosol]
   Genes: MAP_RS12700 or MAP_RS02085 or MAP_RS12710

15. oligopeptide-transporting ATPase, EC 3.6.3.23, 3.A.1.5.-
   H2O [cytosol] + ATP [cytosol] + Gly-Gln [extracellular space] -> ADP [cytosol] + Phosphate [cytosol] + H+ [cytosol] + Gly-Gln [cytosol]
   Genes: MAP_RS12700 or MAP_RS02085 or MAP_RS12710

16. iron (III) dicitrate transport via ABC system
   H2O [cytosol] + ATP [cytosol] + 2 Citrate [extracellular space] + fe3 [extracellular space] -> ADP [cytosol] + Phosphate [cytosol] + H+ [cytosol] + 2 Citrate [cytosol] + fe3 [cytosol]
   Genes: MAP_RS15855

17. ATP phosphohydrolase (vitamin B12-importing), EC 3.6.3.33
   H2O [cytosol] + ATP [cytosol] + Vitamin B12r [extracellular space] -> ADP [cytosol] + Phosphate [cytosol] + H+ [cytosol] + Vitamin B12r [cytosol]
   Genes: MAP_RS19105

18. Arsenate transporter
   Arsenate [cytosol] -> Arsenate [extracellular space]
   Genes: MAP_RS02475

19. Inorganic phosphate transporter, EC 2.A.20.-.-
   Phosphate [cytosol] + H+ [cytosol] -> Phosphate [extracellular space] + H+ [extracellular space]
   Genes: MAP_RS20715

20. ZN2t4
   Zn2+ [cytosol] + H+ [extracellular space] + K+ [extracellular space] <-> Zn2+ [extracellular space] + H+ [cytosol] + K+ [cytosol]
   Genes: MAP_RS19830

21. Gly-Try ABC transporters, EC 3.A.1.5.-
   H2O [cytosol] + ATP [cytosol] + Gly-Tyr [extracellular space] -> ADP [cytosol] + Phosphate [cytosol] + H+ [cytosol] + Gly-Tyr [cytosol]
   Genes: MAP_RS12700 or MAP_RS02085 or MAP_RS12710

22. Proton sodium antiport
   H+ [cytosol] + Na+ [extracellular space] <-> H+ [extracellular space] + Na+ [cytosol]
   Genes: (MAP_RS13840 and MAP_RS10380) or (MAP_RS13840 and MAP_RS10380)

23. cobalt transport in/out via permease (no H+)
   Co2+ [cytosol] <-> Co2+ [extracellular space]
   Genes: MAP_RS12965

24. chlorideion transport out via diffusion
   Cl- [cytosol] <-> Cl- [extracellular space]
   Genes: MAP_RS18920

25. oligopeptide-transporting ATPase, EC 3.6.3.23, 3.A.1.5.-
   H2O [cytosol] + ATP [cytosol] + Ala-Leu [extracellular space] -> ADP [cytosol] + Phosphate [cytosol] + H+ [cytosol] + Ala-Leu [cytosol]
   Genes: MAP_RS12700 or MAP_RS02085 or MAP_RS12710

26. cadminum transport out via antiport
   H+ [extracellular space] + K+ [extracellular space] + Cd2+ [cytosol] <-> H+ [cytosol] + K+ [cytosol] + Cd2+ [extracellular space]
   Genes: MAP_RS19830

27. cysteate transport via ABC system
   H2O [cytosol] + ATP [cytosol] + L-Cysteate [extracellular space] -> ADP [cytosol] + Phosphate [cytosol] + H+ [cytosol] + L-Cysteate [cytosol]
   Genes: MAP_RS09195 and MAP_RS00740 and MAP_RS09205 and MAP_RS00735 and MAP_RS09200 and MAP_RS00730

28. oligopeptide-transporting ATPase, EC 3.6.3.23
   H2O [cytosol] + ATP [cytosol] + gly-asp-L [extracellular space] -> ADP [cytosol] + Phosphate [cytosol] + H+ [cytosol] + gly-asp-L [cytosol]
   Genes: MAP_RS12700 or MAP_RS02085 or MAP_RS12710

29. Fe(III)dicitrate-ABC transport, EC 3.6.3.34, 7.2.2.r
   H2O [cytosol] + ATP [cytosol] + Fe(III)dicitrate [extracellular space] -> ADP [cytosol] + Phosphate [cytosol] + H+ [cytosol] + Fe(III)dicitrate [cytosol]
   Genes: MAP_RS15855

30. nitrate transport in via proton symport
   H+ [extracellular space] + Nitrate [extracellular space] <-> H+ [cytosol] + Nitrate [cytosol]
   Genes: MAP_RS19035 and MAP_RS19010 and MAP_RS10685

31. MOPS transport via ABC system
   H2O [cytosol] + ATP [cytosol] + MOPS [extracellular space] -> ADP [cytosol] + Phosphate [cytosol] + H+ [cytosol] + MOPS [cytosol]
   Genes: MAP_RS09195 and MAP_RS00740 and MAP_RS09205 and MAP_RS00735 and MAP_RS09200 and MAP_RS00730

32. Dipeptide transport via ABC system (gly-pro-L), EC 3.A.1.5.-
   H2O [cytosol] + ATP [cytosol] + gly-pro-L [extracellular space] -> ADP [cytosol] + Phosphate [cytosol] + H+ [cytosol] + gly-pro-L [cytosol]
   Genes: MAP_RS12700 or MAP_RS02085 or MAP_RS12710

33. cytochrome-c oxidase (H+/e- = 2), EC 1.9.3.1
   0.5 O2 [cytosol] + 6 H+ [cytosol] + 2 Cytochrome c2+ [cytosol] <-> H2O [cytosol] + 4 H+ [extracellular space] + 2 Cytochrome c3+ [cytosol]
   Genes: MAP_RS09855 and MAP_RS03950 and MAP_RS15850 and MAP_RS09815

34. Gly-Leu ABC transporters, EC 3.A.1.5.-
   H2O [cytosol] + ATP [cytosol] + Gly-Leu [extracellular space] -> ADP [cytosol] + Phosphate [cytosol] + H+ [cytosol] + Gly-Leu [cytosol]
   Genes: MAP_RS12700 or MAP_RS02085 or MAP_RS12710

35. O2 transport via diffusion
   O2 [extracellular space] <-> O2 [cytosol]

36. Vitamin ABC transport
   H2O [cytosol] + ATP [cytosol] + Vitamin B12 [extracellular space] -> ADP [cytosol] + Phosphate [cytosol] + H+ [cytosol] + Vitamin B12 [cytosol]
   Genes: MAP_RS19105

37. Dipeptide transport via ABC system (gly-glu)
   H2O [cytosol] + ATP [cytosol] + gly-glu-L [extracellular space] -> ADP [cytosol] + Phosphate [cytosol] + H+ [cytosol] + gly-glu-L [cytosol]
   Genes: MAP_RS12700 or MAP_RS02085 or MAP_RS12710

38. oligopeptide-transporting ATPase, EC 3.6.3.23, 3.A.1.5.-
   H2O [cytosol] + ATP [cytosol] + Ala-Gln [extracellular space] -> ADP [cytosol] + Phosphate [cytosol] + H+ [cytosol] + Ala-Gln [cytosol]
   Genes: MAP_RS12700 or MAP_RS02085 or MAP_RS12710

39. Dipeptide transport via ABC system (met-ala), EC 3.A.1.5.-
   H2O [cytosol] + ATP [cytosol] + met-L-ala-L [extracellular space] -> ADP [cytosol] + Phosphate [cytosol] + H+ [cytosol] + met-L-ala-L [cytosol]
   Genes: MAP_RS12700 or MAP_RS02085 or MAP_RS12710

40. Dipeptide transport via ABC system (gly-asn), EC 3.A.1.5.-
   H2O [cytosol] + ATP [cytosol] + gly-asn-L [extracellular space] -> ADP [cytosol] + Phosphate [cytosol] + H+ [cytosol] + gly-asn-L [cytosol]
   Genes: MAP_RS12700 or MAP_RS02085 or MAP_RS12710

41. oligopeptide-transporting ATPase, EC 3.6.3.23, 3.A.1.5.-
   H2O [cytosol] + ATP [cytosol] + Ala-His [extracellular space] -> ADP [cytosol] + Phosphate [cytosol] + H+ [cytosol] + Ala-His [cytosol]
   Genes: MAP_RS12700 or MAP_RS02085 or MAP_RS12710

42. CO2 transporter via diffusion
   CO2 [extracellular space] <-> CO2 [cytosol]

43. transport of 4-hydroxybenzyl alcohol [extraorganism-cytosol](passive)
   4-Hydroxy-benzylalcohol [cytosol] -> 4-Hydroxy-benzylalcohol [extracellular space]

44. Copper transport via ABC system
   H2O [cytosol] + ATP [cytosol] + Cu2+ [extracellular space] -> ADP [cytosol] + Phosphate [cytosol] + Cu2+ [cytosol] + H+ [cytosol]
   Genes: MAP_RS21965

45. Copper-transporting ATPase, EC 3.6.3.-, 3.6.3.4, 3.A.3.-.-
   H2O [cytosol] + ATP [cytosol] + Cu2+ [cytosol] -> ADP [cytosol] + Phosphate [cytosol] + Cu2+ [extracellular space] + H+ [cytosol]
   Genes: MAP_RS21965

46. Mg2+-importing ATPase, EC 3.6.3.2, 7.2.2.m
   H2O [cytosol] + ATP [cytosol] + Mg [extracellular space] -> ADP [cytosol] + Phosphate [cytosol] + H+ [cytosol] + Mg [cytosol]

47. magnesium transport in/out via permease (no H+), EC 1.A.35.-.-
   Mg [cytosol] <-> Mg [extracellular space]
   Genes: MAP_RS12965

48. EX_pro_L_e
   L-Proline [cytosol] <-> L-Proline [extracellular space]
   Genes: MAP_RS00675 and MAP_RS16570

49. L-proline transport in via proton symport
   H+ [extracellular space] + L-Proline [extracellular space] <-> H+ [cytosol] + L-Proline [cytosol]
   Genes: MAP_RS00675 and MAP_RS16570